AGORA 1.03 Yersinia rohdei ATCC 43380: Arginine and proline metabolism
Organism: Yersinia rohdei ATCC 43380
38 reactions and 46 genes.

reaction | equation | compartment | EC | gene rule | PMID
1P4H2CBXLAH: 1-Pyrroline-4-hydroxy-2-carboxylate aminohydrolase (decyclizing) | 1-Pyrroline-4-hydroxy-2-carboxylate + H2O + H+ <=> 2,5-Dioxopentanoate + Ammonium | cytosol | - | g.2092.peg.2332 | -
5DOAN: 5-deoxyadenosine nuclosidase | 5-Deoxyadenosine + H2O => 5-deoxyribose + Adenine | cytosol | - | - | -
ACOCT: N-acetylornithine carbamoyltransferase | N(2)-acetyl-L-ornithine + Carbamoyl phosphate => N-Acetyl-L-citrulline + phosphate | cytosol | - | 527004.3.peg.875 | -
ACONMT: Trans-aconitate methyltransferase | trans-Aconitate + S-Adenosyl-L-methionine => E-3-carboxy-2-pentenedioate 6-methyl ester + S-Adenosyl-L-homocysteine | cytosol | 2.1.1.144 | g.2092.peg.3973 | -
ACOTA: acetylornithine transaminase | N(2)-acetyl-L-ornithine + 2-Oxoglutarate <=> 2-acetamido-5-oxopentanoate + L-glutamate(1-) | cytosol | 2.6.1.11 | 527004.3.peg.1864 | -
GLU5K: glutamate 5-kinase | ATP + L-glutamate(1-) => ADP + L-Glutamate 5-phosphate | cytosol | 2.7.2.11 | 527004.3.peg.3351 | -
G5SDr: Glutamate-5-semialdehyde dehydrogenase, reversible | L-Glutamate 5-phosphate + H+ + NADPH <=> L-Glutamate 5-semialdehyde + NADP+ + phosphate | cytosol | - | 527004.3.peg.3352 | -
ORNTAC: ornithine transacetylase | N(2)-acetyl-L-ornithine + L-glutamate(1-) <=> N-acetyl-L-glutamate(2-) + Ornithine | cytosol | 2.3.1.35 | 527004.3.peg.1601 | -
ACGK: acetylglutamate kinase | N-acetyl-L-glutamate(2-) + ATP => N-acetyl-L-gamma-glutamyl phosphate(3-) + ADP | cytosol | 2.7.2.8 | 527004.3.peg.1603 | -
HYPSUCORNS: putative succinylornthine synthesis (hypothetical reaction) | Ornithine + Succinate => H2O + N2-Succinyl-L-ornithine | cytosol | - | - | -
SOTA: Succinylornithine transaminase | 2-Oxoglutarate + N2-Succinyl-L-ornithine => L-glutamate(1-) + N2-Succinyl-L-glutamate 5-semialdehyde | cytosol | 2.6.1.81 | g.2092.peg.1741 | -
SGSAD: Succinylglutamic semialdehyde dehydrogenase | H2O + NAD+ + N2-Succinyl-L-glutamate 5-semialdehyde => 2 H+ + NADH + N2-Succinyl-L-glutamate | cytosol | 1.2.1.71 | g.2092.peg.1413 | -
SGDS: Succinylglutamate desuccinylase | H2O + N2-Succinyl-L-glutamate => L-glutamate(1-) + Succinate | cytosol | 3.5.1.96 | g.2092.peg.1574 or g.2092.peg.1574 | -
SUCORNTC: N-succinyl-L-ornithine transcarbamylase | Carbamoyl phosphate + N2-Succinyl-L-ornithine => phosphate + N-succinyl-L-citrulline | cytosol | - | - | -
SUCCITRDSs: N-succinyl-L-citrulline desuccinylase (spontaneous) | H2O + N-succinyl-L-citrulline => L-citrulline + H+ + Succinate | cytosol | - | - | -
ORNCD: ornithine cyclodeaminase | Ornithine => Ammonium + L-proline | cytosol | 4.3.1.12 | 527004.3.peg.1000 | -
P5CRyr: L-ProlineNADP+ 5-oxidoreductase | NADP+ + L-proline <=> 1-Pyrroline-5-carboxylate + 2 H+ + NADPH | cytosol | - | 527004.3.peg.3121 | -
PRO1x: L-ProlineNAD+ 5-Oxidoreductase | NAD+ + L-proline => 1-Pyrroline-5-carboxylate + 2 H+ + NADH | cytosol | 1.5.1.2, 1.5.99.8 | g.2092.peg.2467 | -
PROD2: Proline Dehydrogenase | FAD + L-proline => 1-Pyrroline-5-carboxylate + FADH2 + H+ | cytosol | 1.5.-.-, 1.5.99.8 | g.2092.peg.2515 | -
ADMDCr: Adenosylmethionine decarboxylase | S-Adenosyl-L-methionine + H+ <=> S-Adenosylmethioninamine + CO2 | cytosol | - | g.2092.peg.448 | -
ALPHNH: allophanate hydrolase | Allophanate + H2O + 3 H+ => 2 CO2 + 2 Ammonium | cytosol | 3.5.1.54 | g.2092.peg.2060 and g.2092.peg.2329 | -
ARGDA: Arginine deiminase | L-argininium(1+) + H2O => L-citrulline + Ammonium | cytosol | - | g.2092.peg.2986 or g.2092.peg.2986 | -
ARGDC: arginine decarboxylase | L-argininium(1+) + H+ => agmatinium(2+) + CO2 | cytosol | 4.1.1.19 | g.2092.peg.2416 | -
AGMD: Agmantine deiminase | agmatinium(2+) + H2O => N-Carbamoylputrescine + Ammonium | cytosol | - | g.2092.peg.2649 | -
AST: Arginine succinyltransferase | L-argininium(1+) + Succinyl-CoA => CoA + H+ + N2-Succinyl-L-arginine | cytosol | 2.3.1.109 | g.2092.peg.1900 | -
SADH: Succinylarginine dihydrolase | 2 H2O + 2 H+ + N2-Succinyl-L-arginine => CO2 + 2 Ammonium + N2-Succinyl-L-ornithine | cytosol | 3.5.3.23 | g.2092.peg.1464 or g.2092.peg.2986 | -
EHGLAT: L-Erythro-4-Hydroxyglutamate:2-Oxoglutarate Aminotransferase | 2-Oxoglutarate + erythro-4-hydroxy-L-glutamate(1-) => 4-hydroxy-2-oxoglutarate(2-) + L-glutamate(1-) | cytosol | 2.6.1.23 | g.2092.peg.2379 or g.2092.peg.1583 or g.2092.peg.550 or g.2092.peg.1990 or g.2092.peg.3929 or g.2092.peg.3627 or g.2092.peg.3686 | -
DDPGA: 2-dehydro-3-deoxy-phosphogluconate aldolase | 4-hydroxy-2-oxoglutarate(2-) <=> glyoxylate + pyruvate | cytosol | 4.1.3.16, 4.1.3.42 | (g.2092.peg.1784 and g.2092.peg.1784) or g.2092.peg.1784 | -
GGGABADr: gamma-glutamyl-gamma aminobutyric acid dehydrogenase | gamma-glutamyl-gamma-butyraldehyde + H2O + NADP+ <=> gamma-glutamyl-gamma aminobutyric acid + 2 H+ + NADPH | cytosol | 1.2.1.- | g.2092.peg.1987 or g.2092.peg.1689 | -
GGGABARr: Gamma-glutamyl-gamma aminobutyric acid dehydrogenase, NAD | gamma-glutamyl-gamma-butyraldehyde + H2O + NAD+ <=> gamma-glutamyl-gamma aminobutyric acid + 2 H+ + NADH | cytosol | - | g.2092.peg.1689 or g.2092.peg.1987 | -
MTAN: methylthioadenosine nucleosidase | 5-Methylthioadenosine + H2O => 5-Methylthio-D-ribose + Adenine | cytosol | 3.2.2.16, 3.2.2.9 | g.2092.peg.814 and g.2092.peg.814 | -
MTRK: 5-methylthioribose kinase | 5-Methylthio-D-ribose + ATP => 5-Methylthio-5-deoxy-D-ribose 1-phosphate + ADP + H+ | cytosol | 2.7.1.100 | g.2092.peg.2116 | -
MTRI: 5-Methylthioribose-1-Phosphate Isomerase | 5-Methylthio-5-deoxy-D-ribose 1-phosphate <=> 5-Methylthio-5-deoxy-D-ribulose 1-phosphate | cytosol | 5.3.1.23 | g.2092.peg.2982 | -
MDRPD: 5-Methylthio-5-Deoxy-D-Ribulose 1-Phosphate Dehydratase | 5-Methylthio-5-deoxy-D-ribulose 1-phosphate => 2,3-diketo-5-methylthio-1-phosphopentane + H2O | cytosol | 4.2.1.109 | g.2092.peg.3408 | -
PROD3: Proline dehydrogenase (trans-4-Hydroxy-L-proline) | trans-4-hydroxy-L-proline + FAD <=> L-1-Pyrroline-3-hydroxy-5-carboxylate + FADH2 + H+ | cytosol | - | g.2092.peg.2515 | -
SPMDAT1: Spermidine acetyltransferase | Acetyl-CoA + Spermidine => N(1)-acetylspermidinium(2+) + CoA + H+ | cytosol | 2.3.1.57 | g.2092.peg.3724 | -
SPMDAT2: Spermidine acetyltransferase (N8) | Acetyl-CoA + Spermidine => CoA + H+ + N(8)-acetylspermidinium(2+) | cytosol | 2.3.1.57, 2.6.1.29 | g.2092.peg.3724 | -
UREA: urease | H2O + 2 H+ + Urea => CO2 + 2 Ammonium | cytosol | 3.5.1.5 | (g.2092.peg.691 and g.2092.peg.472 and g.2092.peg.259) or (g.2092.peg.624 and g.2092.peg.955 and g.2092.peg.592 and g.2092.peg.871) or g.2092.peg.2032 | -